One subsystem of AGORA2 Helicobacter pylori 8A3, a genome-scale metabolic model of Helicobacter pylori 8A3, version 2.01: 8 reactions and 11 genes.
Reactions are grouped by the subsystem they have in other AGORA2 strains.

reaction | equation | compartment | EC | gene rule | PMID
Mannose-1-Phosphate Guanylyltransferase (GDP) | GDP + H+ + D-Mannose 1-phosphate => GDP-alpha-D-mannose(2-) + phosphate | cytoplasm | 2.7.7.22 | HP8A3_RS00815 or HP8A3_RS00815 | -
GDP-D-Mannose Dehydratase | GDP-alpha-D-mannose(2-) => GDP-4-dehydro-6-deoxy-alpha-D-mannose(2-) + H2O | cytoplasm | 4.2.1.47 | HP8A3_RS00820 or WP_000659886.1 | -
Phosphomannomutase | D-Mannose 1-phosphate <=> D-Mannose 6-phosphate | cytoplasm | 5.4.2.8 | HP8A3_RS01190 | -
Mannose-6-Phosphate Isomerase | D-Mannose 6-phosphate <=> D-Fructose 6-phosphate | cytoplasm | 5.3.1.8 | HP8A3_RS00815 | -
salicylaldehyde:NAD+ oxidoreductase | H2O + NAD+ + Salicylaldehyde <=> 2 H+ + NADH + Salicylic acid, o-Hydroxybenzoic acid | cytoplasm | - | WP_000860852.1 or HP8A3_RS04215 | -
xylose isomerase | D-glucose <=> D-Fructose | cytoplasm | 5.3.1.5 | HP8A3_RS04340 or WP_000957628.1 | -
Ketohexokinase | ATP + D-Fructose => ADP + D-Fructose 1-phosphate + H+ | cytoplasm | 2.7.1.3 | WP_000015889.1 or WP_025447022.1 | -
D-Fructose 1-Phosphate D-Glyceraldehyde-3-Phosphate-Lyase | D-Fructose 1-phosphate <=> Dihydroxyacetone phosphate + D-Glyceraldehyde | cytoplasm | 4.1.2.13 | HP8A3_RS06360 | -

Genes: HP8A3_RS06360, HP8A3_RS00820, WP_000659886.1, WP_000015889.1, WP_025447022.1, HP8A3_RS00815, HP8A3_RS01190, WP_000860852.1, HP8A3_RS04215, HP8A3_RS04340, WP_000957628.1

Subsystem: Fructose and mannose metabolism